One subsystem of Path2Models BMID000000141775, a genome-scale metabolic model of Bifidobacterium longum subsp. longum (strain JDM301): 1 reaction and 1 gene.
The model assigns no subsystems; reactions are grouped by the KEGG pathway of their KEGG reaction, so a group may be only a fragment of its pathway. Arrows are two-way because the pipeline did not curate directions.

reaction | equation | compartment | EC | gene rule | PMID
acetaldehyde:NAD+ oxidoreductase (CoA-acetylating) | H(+) + NADH(2-) + acetyl-CoA(4-) <-> CoA + acetaldehyde + NAD(+) | intracellular | 1.2.1.10 | BLJ_1756 | -

Subsystem: Dioxin degradation